One subsystem of Aliivibrio_sp_A23_bc67_testmultiplegenomes (TheMEMOLab/SalmonMicrobialGenomeAtlas_SMGA), a genome-scale metabolic model of an organism or community that the file does not name: 18 reactions and 19 genes.

1. aconitase (half-reaction A, Citrate hydro-lyase), EC 4.2.1.3
   Citrate ⇌ cis-Aconitate + H2O  (cytosol)
   Genes: Aliivibrio_sp._A23_bc67__testmultiplegenomes.RAST.CDS.641

2. aconitase (half-reaction B, Isocitrate hydro-lyase), EC 4.2.1.3
   cis-Aconitate + H2O ⇌ Isocitrate  (cytosol)
   Genes: Aliivibrio_sp._A23_bc67__testmultiplegenomes.RAST.CDS.641

3. Isocitrate lyase, EC 4.1.3.1
   Isocitrate → glyoxylate + Succinate  (cytosol)
   Genes: Aliivibrio_sp._A23_bc67__testmultiplegenomes.RAST.CDS.819

4. succinate dehydrogenase, EC 1.3.5.1
   FAD + Succinate ⇌ FADH2 + Fumarate  (cytosol)
   Genes: Aliivibrio_sp._A23_bc67__testmultiplegenomes.RAST.CDS.2202 or Aliivibrio_sp._A23_bc67__testmultiplegenomes.RAST.CDS.2203 or Aliivibrio_sp._A23_bc67__testmultiplegenomes.RAST.CDS.466 or Aliivibrio_sp._A23_bc67__testmultiplegenomes.RAST.CDS.465

5. fumarate reductase
   Fumarate + Menaquinol 8 → Menaquinone 8 + Succinate  (cytosol)
   Genes: Aliivibrio_sp._A23_bc67__testmultiplegenomes.RAST.CDS.466 and Aliivibrio_sp._A23_bc67__testmultiplegenomes.RAST.CDS.2203 and Aliivibrio_sp._A23_bc67__testmultiplegenomes.RAST.CDS.2202 and Aliivibrio_sp._A23_bc67__testmultiplegenomes.RAST.CDS.465

6. succinate dehydrogenase (irreversible)
   Ubiquinone-8 + Succinate → Fumarate + Ubiquinol-8  (cytosol)
   Genes: Aliivibrio_sp._A23_bc67__testmultiplegenomes.RAST.CDS.468 or (Aliivibrio_sp._A23_bc67__testmultiplegenomes.RAST.CDS.466 and Aliivibrio_sp._A23_bc67__testmultiplegenomes.RAST.CDS.465 and Aliivibrio_sp._A23_bc67__testmultiplegenomes.RAST.CDS.2203 and Aliivibrio_sp._A23_bc67__testmultiplegenomes.RAST.CDS.2202) or Aliivibrio_sp._A23_bc67__testmultiplegenomes.RAST.CDS.2200 or Aliivibrio_sp._A23_bc67__testmultiplegenomes.RAST.CDS.2201 or Aliivibrio_sp._A23_bc67__testmultiplegenomes.RAST.CDS.467

7. fumarate reductase, EC 1.3.99.1
   2-Demethylmenaquinol 8 + Fumarate → 2-Demethylmenaquinone 8 + Succinate  (cytosol)
   Genes: Aliivibrio_sp._A23_bc67__testmultiplegenomes.RAST.CDS.465 and Aliivibrio_sp._A23_bc67__testmultiplegenomes.RAST.CDS.2203 and Aliivibrio_sp._A23_bc67__testmultiplegenomes.RAST.CDS.2202 and Aliivibrio_sp._A23_bc67__testmultiplegenomes.RAST.CDS.466

8. succinyl-CoA synthetase (ADP-forming), EC 6.2.1.5
   ATP + CoA + Succinate ⇌ ADP + phosphate + Succinyl-CoA  (cytosol)
   Genes: Aliivibrio_sp._A23_bc67__testmultiplegenomes.RAST.CDS.2197 and Aliivibrio_sp._A23_bc67__testmultiplegenomes.RAST.CDS.2196

9. succinyl-CoA:enzyme N6-(dihydrolipoyl)lysine S-succinyltransferase, irreversible
   dihydrolipoamide + Succinyl-CoA → S-Succinyldihydrolipoamide + CoA  (cytosol)
   Genes: Aliivibrio_sp._A23_bc67__testmultiplegenomes.RAST.CDS.2198

10. 3-Carboxy-1-hydroxypropyl-ThPP:lipoamide
   3-Carboxy-1-hydroxypropyl-ThPP + lipoamide ⇌ S-Succinyldihydrolipoamide + Thiamine diphosphate  (cytosol)
   Genes: Aliivibrio_sp._A23_bc67__testmultiplegenomes.RAST.CDS.2199

11. 2-oxoglutarate dehydrogenase
   2-Oxoglutarate + H+ + Thiamine diphosphate → 3-Carboxy-1-hydroxypropyl-ThPP + CO2  (cytosol)
   Genes: Aliivibrio_sp._A23_bc67__testmultiplegenomes.RAST.CDS.2199

12. fumarate reductase
   Fumarate + Ubiquinol-8 → Ubiquinone-8 + Succinate  (cytosol)

13. Fumarase, EC 4.2.1.2
   Fumarate + H2O ⇌ L-malate  (cytosol)
   Genes: Aliivibrio_sp._A23_bc67__testmultiplegenomes.RAST.CDS.1807

14. Malate Dehydrogenase, EC 1.1.1.299, 1.1.1.37
   L-malate + NAD+ ⇌ H+ + NADH + Oxaloacetate  (cytosol)
   Genes: Aliivibrio_sp._A23_bc67__testmultiplegenomes.RAST.CDS.2778

15. Oxaloacetate synthase, reversible
   Citrate + CoA + H+ ⇌ Acetyl-CoA + H2O + Oxaloacetate  (cytosol)
   Genes: Aliivibrio_sp._A23_bc67__testmultiplegenomes.RAST.CDS.2204

16. phosphoenolpyruvate carboxykinase, EC 4.1.1.49
   ATP + Oxaloacetate → ADP + CO2 + Phosphoenolpyruvate  (cytosol)
   Genes: Aliivibrio_sp._A23_bc67__testmultiplegenomes.RAST.CDS.335

17. malic enzyme (NAD), EC 1.1.1.38, 1.1.1.39
   L-malate + NAD+ → CO2 + NADH + Pyruvate  (cytosol)
   Genes: Aliivibrio_sp._A23_bc67__testmultiplegenomes.RAST.CDS.1296

18. succinate dehyrdogenase
   FADH2 + Ubiquinone-8 ⇌ FAD + Ubiquinol-8  (cytosol)
   Genes: Aliivibrio_sp._A23_bc67__testmultiplegenomes.RAST.CDS.2203 or Aliivibrio_sp._A23_bc67__testmultiplegenomes.RAST.CDS.2202

Genes: Aliivibrio_sp._A23_bc67__testmultiplegenomes.RAST.CDS.2199, Aliivibrio_sp._A23_bc67__testmultiplegenomes.RAST.CDS.641, Aliivibrio_sp._A23_bc67__testmultiplegenomes.RAST.CDS.466, Aliivibrio_sp._A23_bc67__testmultiplegenomes.RAST.CDS.2203, Aliivibrio_sp._A23_bc67__testmultiplegenomes.RAST.CDS.2202, Aliivibrio_sp._A23_bc67__testmultiplegenomes.RAST.CDS.465, Aliivibrio_sp._A23_bc67__testmultiplegenomes.RAST.CDS.1807, Aliivibrio_sp._A23_bc67__testmultiplegenomes.RAST.CDS.819, Aliivibrio_sp._A23_bc67__testmultiplegenomes.RAST.CDS.2778, Aliivibrio_sp._A23_bc67__testmultiplegenomes.RAST.CDS.1296, Aliivibrio_sp._A23_bc67__testmultiplegenomes.RAST.CDS.2204, Aliivibrio_sp._A23_bc67__testmultiplegenomes.RAST.CDS.335, Aliivibrio_sp._A23_bc67__testmultiplegenomes.RAST.CDS.468, Aliivibrio_sp._A23_bc67__testmultiplegenomes.RAST.CDS.2200, Aliivibrio_sp._A23_bc67__testmultiplegenomes.RAST.CDS.2201, Aliivibrio_sp._A23_bc67__testmultiplegenomes.RAST.CDS.467, Aliivibrio_sp._A23_bc67__testmultiplegenomes.RAST.CDS.2197, Aliivibrio_sp._A23_bc67__testmultiplegenomes.RAST.CDS.2196, Aliivibrio_sp._A23_bc67__testmultiplegenomes.RAST.CDS.2198

Subsystem: Citric acid cycle